Peptide metabolism in Homo sapiens (part 2 of 2)
Subsystem of blankName (saracardoso/Metabolic_Models), a genome-scale metabolic model of Homo sapiens. It holds 242 reactions.

- 2 H2O + Leucyl-Tryptophanyl-Arginine -> arginine + leucine + tryptophan in the cytosol. Metabolism (Formation/Degradation) of LeuTrpArg, no gene assigned. Closed in the default model.
- 2 H2O + Leucyl-Tyrosyl-Tyrosine -> leucine + 2 tyrosine in the cytosol. Metabolism (Formation/Degradation) of Leutyrtyr, no gene assigned. Closed in the default model.
- H2O + Leucyl-Valine -> leucine + valine in the cytosol. Metabolism (Formation/Degradation) of LeuVal, no gene assigned. Closed in the default model.
- H+ + 2 H2O + Lysyl-Arginyl-Leucine -> arginine + leucine + lysine in the cytosol. Metabolism (Formation/Degradation) of LysArgLeu, no gene assigned. Closed in the default model.
- 2 H2O + Lysyl-Cysteinyl-Histidine -> cysteine + histidine + lysine in the cytosol. Metabolism (Formation/Degradation) of LysCysHis, no gene assigned. Closed in the default model.
- 2 H2O + Lysyl-Glutaminyl-Phenylalanine -> glutamine + lysine + phenylalanine in the cytosol. Metabolism (Formation/Degradation) of LysGlnPhe, no gene assigned. Closed in the default model.
- 2 H2O + Lysyl-Glutamyl-Glutamate -> 2 glutamate + lysine in the cytosol. Metabolism (Formation/Degradation) of LysGluGlu, no gene assigned. Closed in the default model.
- 2 H2O + Lysyl-Lysyl-Lysine -> 3 lysine in the cytosol. Metabolism (Formation/Degradation) of LysLysLys, no gene assigned. Closed in the default model.
- 2 H2O + Lysyl-Phenylalanyl-Isoleucine -> isoleucine + lysine + phenylalanine in the cytosol. Metabolism (Formation/Degradation) of LysPheIle, no gene assigned. Closed in the default model.
- 2 H2O + Lysyl-Tryptophanyl-Arginine -> arginine + lysine + tryptophan in the cytosol. Metabolism (Formation/Degradation) of LysTrpArg, no gene assigned. Closed in the default model.
- 2 H2O + Lysyl-Tyrosyl-Isoleucine -> isoleucine + lysine + tyrosine in the cytosol. Metabolism (Formation/Degradation) of LystyrIle, no gene assigned. Closed in the default model.
- 2 H2O + Lysyl-Valyl-Phenylalanine -> lysine + phenylalanine + valine in the cytosol. Metabolism (Formation/Degradation) of LysValPhe, no gene assigned. Closed in the default model.
- 2 H2O + Lysyl-Valyl-Tryptophan -> lysine + tryptophan + valine in the cytosol. Metabolism (Formation/Degradation) of LysValTrp, no gene assigned. Closed in the default model.
- 2 H2O + Methionyl-Arginyl-Leucine -> arginine + leucine + methionine in the cytosol. Metabolism (Formation/Degradation) of MetArgLeu, no gene assigned. Closed in the default model.
- 2 H2O + Methionyl-Asparaginyl-Tyrosine -> asparagine + methionine + tyrosine in the cytosol. Metabolism (Formation/Degradation) of MetAsntyr, no gene assigned. Closed in the default model.
- 2 H2O + Methionyl-Glutaminyl-Tyrosine -> glutamine + methionine + tyrosine in the cytosol. Metabolism (Formation/Degradation) of MetGlntyr, no gene assigned. Closed in the default model.
- 2 H2O + Methionyl-Glycyl-Arginine -> arginine + glycine + methionine in the cytosol. Metabolism (Formation/Degradation) of MetGlyArg, no gene assigned. Closed in the default model.
- 2 H2O + Methionyl-Histidyl-Lysine -> histidine + lysine + methionine in the cytosol. Metabolism (Formation/Degradation) of MetHisLys, no gene assigned. Closed in the default model.
- 2 H2O + Methionyl-Phenylalanyl-Arginine -> arginine + methionine + phenylalanine in the cytosol. Metabolism (Formation/Degradation) of MetPheArg, no gene assigned. Closed in the default model.
- 2 H2O + Methionyl-Tryptophanyl-Phenylalanine -> methionine + phenylalanine + tryptophan in the cytosol. Metabolism (Formation/Degradation) of MetTrpPhe, no gene assigned. Closed in the default model.
- 2 H2O + Phenylalanyl-Asparaginyl-Methionine -> asparagine + methionine + phenylalanine in the cytosol. Metabolism (Formation/Degradation) of PheAsnMet, no gene assigned. Closed in the default model.
- H2O + Phenylalanyl-Aspartate -> aspartate + phenylalanine in the cytosol. Metabolism (Formation/Degradation) of PheAsp, no gene assigned. Closed in the default model.
- 2 H2O + Phenylalanyl-Glutaminyl-Phenylalanine -> glutamine + 2 phenylalanine in the cytosol. Metabolism (Formation/Degradation) of PheGlnPhe, no gene assigned. Closed in the default model.
- H2O + Phenylalanyl-Leucine -> leucine + phenylalanine in the cytosol. Metabolism (Formation/Degradation) of PheLeu, no gene assigned. Closed in the default model.
- 2 H2O + Phenylalanyl-Leucyl-Histidine -> histidine + leucine + phenylalanine in the cytosol. Metabolism (Formation/Degradation) of PheLeuHis, no gene assigned. Closed in the default model.
- 2 H2O + Phenylalanyl-Lysyl-Alanine -> alanine + lysine + phenylalanine in the cytosol. Metabolism (Formation/Degradation) of PheLysAla, no gene assigned. Closed in the default model.
- 2 H2O + Phenylalanyl-Lysyl-Proline -> lysine + phenylalanine + proline in the cytosol. Metabolism (Formation/Degradation) of PheLysPro, no gene assigned. Closed in the default model.
- H2O + Phenylalanyl-Phenylalanine -> 2 phenylalanine in the cytosol. Metabolism (Formation/Degradation) of PhePhe, no gene assigned. Closed in the default model.
- 2 H2O + Phenylalanyl-Phenylalaninyl-Asparagine -> asparagine + 2 phenylalanine in the cytosol. Metabolism (Formation/Degradation) of PhePheAsn, no gene assigned. Closed in the default model.
- 2 H2O + Phenylalanyl-Phenylalaninyl-Threonine -> 2 phenylalanine + threonine in the cytosol. Metabolism (Formation/Degradation) of PhePheThr, no gene assigned. Closed in the default model.
- 2 H2O + Phenylalanyl-Prolyl-Arginine -> arginine + phenylalanine + proline in the cytosol. Metabolism (Formation/Degradation) of PheProArg, no gene assigned. Closed in the default model.
- 2 H2O + Phenylalanyl-Seryl-Tryptophan -> phenylalanine + serine + tryptophan in the cytosol. Metabolism (Formation/Degradation) of PheSerTrp, no gene assigned. Closed in the default model.
- 2 H2O + Phenylalanyl-Threonyl-Lysine -> lysine + phenylalanine + threonine in the cytosol. Metabolism (Formation/Degradation) of PheThrLys, no gene assigned. Closed in the default model.
- 2 H2O + Phenylalanyl-Tryptophanyl-Leucine -> leucine + phenylalanine + tryptophan in the cytosol. Metabolism (Formation/Degradation) of PheTrpLeu, no gene assigned. Closed in the default model.
- H2O + Phenylalanyl-Tyrosine -> phenylalanine + tyrosine in the cytosol. Metabolism (Formation/Degradation) of Phetyr, no gene assigned. Closed in the default model.
- 2 H2O + Phenylalanyl-Tyrosinyl-Glutamine -> glutamine + phenylalanine + tyrosine in the cytosol. Metabolism (Formation/Degradation) of PhetyrGln, no gene assigned. Closed in the default model.
- 2 H2O + Phenylalanyl-Tyrosinyl-Lysine -> lysine + phenylalanine + tyrosine in the cytosol. Metabolism (Formation/Degradation) of PhetyrLys, no gene assigned. Closed in the default model.
- 2 H2O + Prolyl-Arginyl-Aspartate -> arginine + aspartate + proline in the cytosol. Metabolism (Formation/Degradation) of ProArgAsp, no gene assigned. Closed in the default model.
- 2 H2O + Prolyl-Arginyl-Cysteine -> arginine + cysteine + proline in the cytosol. Metabolism (Formation/Degradation) of ProArgCys, no gene assigned. Closed in the default model.
- 2 H2O + Prolyl-Asparaginyl-Cysteine -> asparagine + cysteine + proline in the cytosol. Metabolism (Formation/Degradation) of ProAsnCys, no gene assigned. Closed in the default model.
- H2O + Prolyl-Cysteine -> cysteine + proline in the cytosol. Metabolism (Formation/Degradation) of ProCys, no gene assigned. Closed in the default model.
- 2 H2O + Prolyl-Glutaminyl-Proline -> glutamine + 2 proline in the cytosol. Metabolism (Formation/Degradation) of ProGlnPro, no gene assigned. Closed in the default model.
- 2 H2O + Prolyl-Glutamatsyl-Lysine -> glutamate + lysine + proline in the cytosol. Metabolism (Formation/Degradation) of ProGluLys, no gene assigned. Closed in the default model.
- H2O + Prolyl-Histidine -> histidine + proline in the cytosol. Metabolism (Formation/Degradation) of ProHis, no gene assigned. Closed in the default model.
- 2 H2O + Prolyl-Leucyl-Arginine -> arginine + leucine + proline in the cytosol. Metabolism (Formation/Degradation) of ProLeuArg, no gene assigned. Closed in the default model.
- 2 H2O + Prolyl-Lysyl-Proline -> lysine + 2 proline in the cytosol. Metabolism (Formation/Degradation) of ProLysPro, no gene assigned. Closed in the default model.
- H2O + Prolyl-Phenylalanine -> phenylalanine + proline in the cytosol. Metabolism (Formation/Degradation) of ProPhe, no gene assigned. Closed in the default model.
- 2 H2O + Prolyl-Prolyl-Arginine -> arginine + 2 proline in the cytosol. Metabolism (Formation/Degradation) of ProProArg, no gene assigned. Closed in the default model.
- 2 H2O + Prolyl-Prolyl-Proline -> 3 proline in the cytosol. Metabolism (Formation/Degradation) of ProProPro, no gene assigned. Closed in the default model.
- 2 H2O + Prolyl-Tryptophanyl-Lysine -> lysine + proline + tryptophan in the cytosol. Metabolism (Formation/Degradation) of ProTrpLys, no gene assigned. Closed in the default model.
- 2 H2O + Prolyl-Tryptophanyl-Threonine -> proline + threonine + tryptophan in the cytosol. Metabolism (Formation/Degradation) of ProTrpThr, no gene assigned. Closed in the default model.
- 2 H2O + Prolyl-Valyl-Glutamine -> glutamine + proline + valine in the cytosol. Metabolism (Formation/Degradation) of ProValGln, no gene assigned. Closed in the default model.
- 2 H2O + Seryl-Arginyl-Alanine -> alanine + arginine + serine in the cytosol. Metabolism (Formation/Degradation) of SerArgAla, no gene assigned. Closed in the default model.
- 2 H2O + Seryl-Arginyl-Tryptophan -> arginine + serine + tryptophan in the cytosol. Metabolism (Formation/Degradation) of SerArgTrp, no gene assigned. Closed in the default model.
- 2 H2O + Seryl-Cysteinyl-Arginine -> arginine + cysteine + serine in the cytosol. Metabolism (Formation/Degradation) of SerCysArg, no gene assigned. Closed in the default model.
- 2 H2O + Seryl-Lysyl-Histidine -> histidine + lysine + serine in the cytosol. Metabolism (Formation/Degradation) of SerLysHis, no gene assigned. Closed in the default model.
- 2 H2O + Seryl-Phenylalanyl-Lysine -> lysine + phenylalanine + serine in the cytosol. Metabolism (Formation/Degradation) of SerPheLys, no gene assigned. Closed in the default model.
- 2 H2O + Seryl-Tryptophanyl-Histidine -> histidine + serine + tryptophan in the cytosol. Metabolism (Formation/Degradation) of SerTrpHis, no gene assigned. Closed in the default model.
- 2 H2O + Threonyl-Arginyl-Tyrosine -> arginine + threonine + tyrosine in the cytosol. Metabolism (Formation/Degradation) of ThrArgtyr, no gene assigned. Closed in the default model.
- 2 H2O + Threonyl-Asparaginyl-Tyrosine -> asparagine + threonine + tyrosine in the cytosol. Metabolism (Formation/Degradation) of ThrAsntyr, no gene assigned. Closed in the default model.
- 2 H2O + Threonyl-Glutaminyl-Glutamate -> glutamate + glutamine + threonine in the cytosol. Metabolism (Formation/Degradation) of ThrGlnGlu, no gene assigned. Closed in the default model.
- 2 H2O + Threonyl-Glutaminyl-Tyrosine -> glutamine + threonine + tyrosine in the cytosol. Metabolism (Formation/Degradation) of ThrGlntyr, no gene assigned. Closed in the default model.
- 2 H2O + Threonyl-Histidinyl-Histidine -> 2 histidine + threonine in the cytosol. Metabolism (Formation/Degradation) of ThrHisHis, no gene assigned. Closed in the default model.
- 2 H2O + Threonyl-Isoleucyl-Arginine -> arginine + isoleucine + threonine in the cytosol. Metabolism (Formation/Degradation) of ThrIleArg, no gene assigned. Closed in the default model.
- 2 H2O + Threonyl-Methionyl-Arginine -> arginine + methionine + threonine in the cytosol. Metabolism (Formation/Degradation) of ThrMetArg, no gene assigned. Closed in the default model.
- 2 H2O + Threonyl-Phenylalanyl-Arginine -> arginine + phenylalanine + threonine in the cytosol. Metabolism (Formation/Degradation) of ThrPheArg, no gene assigned. Closed in the default model.
- 2 H2O + Threonyl-Seryl-Arginine -> arginine + serine + threonine in the cytosol. Metabolism (Formation/Degradation) of ThrSerArg, no gene assigned. Closed in the default model.
- 2 H2O + Threonyl-Threonyl-Arginine -> arginine + 2 threonine in the cytosol. Metabolism (Formation/Degradation) of ThrThrArg, no gene assigned. Closed in the default model.
- 2 H2O + Threonyl-Tyrosyl-Methionine -> methionine + threonine + tyrosine in the cytosol. Metabolism (Formation/Degradation) of ThrtyrMet, no gene assigned. Closed in the default model.
- 2 H2O + Tryptophanyl-Alanyl-Proline -> alanine + proline + tryptophan in the cytosol. Metabolism (Formation/Degradation) of TrpAlaPro, no gene assigned. Closed in the default model.
- 2 H2O + Tryptophanyl-Arginyl-Alanine -> alanine + arginine + tryptophan in the cytosol. Metabolism (Formation/Degradation) of TrpArgAla, no gene assigned. Closed in the default model.
- 2 H2O + Tryptophanyl-Aspartyl-Aspartate -> 2 aspartate + tryptophan in the cytosol. Metabolism (Formation/Degradation) of TrpAspAsp, no gene assigned. Closed in the default model.
- 2 H2O + Tryptophanyl-Glutaminyl-Glutamine -> 2 glutamine + tryptophan in the cytosol. Metabolism (Formation/Degradation) of TrpGlnGln, no gene assigned. Closed in the default model.
- 2 H2O + Tryptophanyl-Glutamyl-Glycine -> glutamate + glycine + tryptophan in the cytosol. Metabolism (Formation/Degradation) of TrpGluGly, no gene assigned. Closed in the default model.
- 2 H2O + Tryptophanyl-Glutamyl-Leucine -> glutamate + leucine + tryptophan in the cytosol. Metabolism (Formation/Degradation) of TrpGluLeu, no gene assigned. Closed in the default model.
- 2 H2O + Tryptophanyl-Glutamyl-Proline -> glutamate + proline + tryptophan in the cytosol. Metabolism (Formation/Degradation) of TrpGluPro, no gene assigned. Closed in the default model.
- 2 H2O + Tryptophanyl-Glutamyl-Tyrosine -> glutamate + tryptophan + tyrosine in the cytosol. Metabolism (Formation/Degradation) of TrpGlutyr, no gene assigned. Closed in the default model.
- 2 H2O + Tryptophanyl-Glycyl-Valine -> glycine + tryptophan + valine in the cytosol. Metabolism (Formation/Degradation) of TrpGlyVal, no gene assigned. Closed in the default model.
- 2 H2O + Tryptophanyl-Histidyl-Methionine -> histidine + methionine + tryptophan in the cytosol. Metabolism (Formation/Degradation) of TrpHisMet, no gene assigned. Closed in the default model.
- 2 H2O + Tryptophanyl-Isoleucyl-Lysine -> isoleucine + lysine + tryptophan in the cytosol. Metabolism (Formation/Degradation) of TrpIleLys, no gene assigned. Closed in the default model.
- 2 H2O + Tryptophanyl-Isoleucyl-Tryptophan -> isoleucine + 2 tryptophan in the cytosol. Metabolism (Formation/Degradation) of TrpIleTrp, no gene assigned. Closed in the default model.
- 2 H2O + Tryptophanyl-Leucyl-Valine -> leucine + tryptophan + valine in the cytosol. Metabolism (Formation/Degradation) of TrpLeuVal, no gene assigned. Closed in the default model.
- H2O + Tryptophanyl-Lysine -> lysine + tryptophan in the cytosol. Metabolism (Formation/Degradation) of TrpLys, no gene assigned. Closed in the default model.
- 2 H2O + Tryptophanyl-Methionyl-Arginine -> arginine + methionine + tryptophan in the cytosol. Metabolism (Formation/Degradation) of TrpMetArg, no gene assigned. Closed in the default model.
- 2 H2O + Tryptophanyl-Methionyl-Valine -> methionine + tryptophan + valine in the cytosol. Metabolism (Formation/Degradation) of TrpMetVal, no gene assigned. Closed in the default model.
- H2O + Tryptophanyl-Phenylalanine -> phenylalanine + tryptophan in the cytosol. Metabolism (Formation/Degradation) of TrpPhe, no gene assigned. Closed in the default model.
- 2 H2O + Tryptophanyl-Prolyl-Leucine -> leucine + proline + tryptophan in the cytosol. Metabolism (Formation/Degradation) of TrpProLeu, no gene assigned. Closed in the default model.
- 2 H2O + Tryptophanyl-Prolyl-Valine -> proline + tryptophan + valine in the cytosol. Metabolism (Formation/Degradation) of TrpProVal, no gene assigned. Closed in the default model.
- 2 H2O + Tryptophanyl-Seryl-Tyrosine -> serine + tryptophan + tyrosine in the cytosol. Metabolism (Formation/Degradation) of TrpSertyr, no gene assigned. Closed in the default model.
- 2 H2O + Tryptophanyl-Threonyl-Glutamate -> glutamate + threonine + tryptophan in the cytosol. Metabolism (Formation/Degradation) of TrpThrGlu, no gene assigned. Closed in the default model.
- 2 H2O + Tryptophanyl-Threonyl-Isoleucine -> isoleucine + threonine + tryptophan in the cytosol. Metabolism (Formation/Degradation) of TrpThrIle, no gene assigned. Closed in the default model.
- 2 H2O + Tryptophanyl-Threonyl-Tyrosine -> threonine + tryptophan + tyrosine in the cytosol. Metabolism (Formation/Degradation) of TrpThrtyr, no gene assigned. Closed in the default model.
- 2 H2O + Tryptophanyl-Tyrosyl-Glutamine -> glutamine + tryptophan + tyrosine in the cytosol. Metabolism (Formation/Degradation) of TrptyrGln, no gene assigned. Closed in the default model.
- 2 H2O + Tryptophanyl-Tyrosyl-Tyrosine -> tryptophan + 2 tyrosine in the cytosol. Metabolism (Formation/Degradation) of Trptyrtyr, no gene assigned. Closed in the default model.
- 2 H2O + Tryptophanyl-Valyl-Aspartate -> aspartate + tryptophan + valine in the cytosol. Metabolism (Formation/Degradation) of TrpValAsp, no gene assigned. Closed in the default model.
- H2O + Tyrosyl-Alanine -> alanine + tyrosine in the cytosol. Metabolism (Formation/Degradation) of TyrAla, no gene assigned. Closed in the default model.
- 2 H2O + Tyrosyl-Alaninyl-Phenylalanine -> alanine + phenylalanine + tyrosine in the cytosol. Metabolism (Formation/Degradation) of TyrAlaPhe, no gene assigned. Closed in the default model.
- 2 H2O + Tyrosyl-Arginyl-Glutamate -> arginine + glutamate + tyrosine in the cytosol. Metabolism (Formation/Degradation) of TyrArgGlu, no gene assigned. Closed in the default model.
- 2 H2O + Tyrosyl-Arginyl-Serine -> arginine + serine + tyrosine in the cytosol. Metabolism (Formation/Degradation) of TyrArgSer, no gene assigned. Closed in the default model.
- 2 H2O + Tyrosyl-Aspartyl-Arginine -> arginine + aspartate + tyrosine in the cytosol. Metabolism (Formation/Degradation) of TyrAspArg, no gene assigned. Closed in the default model.
- 2 H2O + Tyrosyl-Cysteinyl-Glycine -> cysteine + glycine + tyrosine in the cytosol. Metabolism (Formation/Degradation) of TyrCysGly, no gene assigned. Closed in the default model.
- 2 H2O + Tyrosyl-Cysteinyl-Threonine -> cysteine + threonine + tyrosine in the cytosol. Metabolism (Formation/Degradation) of TyrCysThr, no gene assigned. Closed in the default model.
- H2O + Tyrosyl-Glutamate -> glutamate + tyrosine in the cytosol. Metabolism (Formation/Degradation) of TyrGlu, no gene assigned. Closed in the default model.
- 2 H2O + Tyrosyl-Leucyl-Arginine -> arginine + leucine + tyrosine in the cytosol. Metabolism (Formation/Degradation) of TyrLeuArg, no gene assigned. Closed in the default model.
- 2 H2O + Tyrosyl-Phenylalanyl-Tyrosine -> phenylalanine + 2 tyrosine in the cytosol. Metabolism (Formation/Degradation) of TyrPhetyr, no gene assigned. Closed in the default model.
- H2O + Tyrosyl-Threonine -> threonine + tyrosine in the cytosol. Metabolism (Formation/Degradation) of TyrThr, no gene assigned. Closed in the default model.
- 2 H2O + Tyrosyl-Tryptophanyl-Phenylalanine -> phenylalanine + tryptophan + tyrosine in the cytosol. Metabolism (Formation/Degradation) of TyrTrpPhe, no gene assigned. Closed in the default model.
- H2O + Tyrosyl-Tyrosine -> 2 tyrosine in the cytosol. Metabolism (Formation/Degradation) of Tyrtyr, no gene assigned. Closed in the default model.
- 2 H2O + Tyrosyl-Valyl-Methionine -> methionine + tyrosine + valine in the cytosol. Metabolism (Formation/Degradation) of TyrValMet, no gene assigned. Closed in the default model.
- 2 H2O + Valyl-Arginyl-Glycine -> arginine + glycine + valine in the cytosol. Metabolism (Formation/Degradation) of ValArgGly, no gene assigned. Closed in the default model.
- 2 H2O + Valyl-Histidyl-Asparagine -> asparagine + histidine + valine in the cytosol. Metabolism (Formation/Degradation) of ValHisAsn, no gene assigned. Closed in the default model.
- 2 H2O + Valyl-Leucyl-Phenylalanine -> leucine + phenylalanine + valine in the cytosol. Metabolism (Formation/Degradation) of ValLeuPhe, no gene assigned. Closed in the default model.
- 2 H2O + Valyl-Lysyl-Tyrosine -> lysine + tyrosine + valine in the cytosol. Metabolism (Formation/Degradation) of ValLystyr, no gene assigned. Closed in the default model.
- 2 H2O + Valyl-Phenylalanyl-Arginine -> arginine + phenylalanine + valine in the cytosol. Metabolism (Formation/Degradation) of ValPheArg, no gene assigned. Closed in the default model.
- 2 H2O + Valyl-Prolyl-Tryptophan -> proline + tryptophan + valine in the cytosol. Metabolism (Formation/Degradation) of ValProTrp, no gene assigned. Closed in the default model.
- 2 H2O + Valyl-Seryl-Arginine -> arginine + serine + valine in the cytosol. Metabolism (Formation/Degradation) of ValSerArg, no gene assigned. Closed in the default model.
- 2 H2O + Valyl-Tryptophanyl-Phenylalanine -> phenylalanine + tryptophan + valine in the cytosol. Metabolism (Formation/Degradation) of ValTrpPhe, no gene assigned. Closed in the default model.
- 2 H2O + Valyl-Tryptophanyl-Valine -> tryptophan + 2 valine in the cytosol. Metabolism (Formation/Degradation) of ValTrpVal, no gene assigned. Closed in the default model.
- H2O + Valyl-Valine -> 2 valine in the cytosol. Metabolism (Formation/Degradation) of ValVal, no gene assigned. Closed in the default model.